Alanine, aspartate and glutamate metabolism in Gardnerella vaginalis
Subsystem of 2702.464 (emmamglass/bacterialvaginosis_interactions), a genome-scale metabolic model of Gardnerella vaginalis. It holds 11 reactions and 15 genes.
The model file names no subsystems; reactions are grouped by the subsystem or pathway that their identifiers have in BiGG, VMH, KEGG or MetaCyc, so a group may be only a fragment of its pathway.
The model names genes by KEGG entries, such as gvh:HMPREF9231_0963. These are probably homologs, not this organism's own genes.

reaction | equation | compartment | EC | gene rule | PMID
rxn27717_c: ARGSS | L-Aspartate + Citrulline + ATP -> L-Argininosuccinate + PPi + AMP + 2 H+ | cytosol | 6.3.4.5 | gvh:HMPREF9231_0963 | -
rxn27716_c: 2-(Nomega-L-arginino)succinate arginine-lyase (fumarate-forming) | L-Argininosuccinate <-> L-Arginine + Fumarate | cytosol | 4.3.2.1 | gva:HMPREF0424_0675 | -
rxn00348_c: Aspartate Racemase | L-Aspartate <-> D-Aspartate | cytosol | 5.1.1.13 | gva:HMPREF0424_0465 | -
rxn27889_c: GOGAT | NADP + 2 L-Glutamate <-> NADPH + 2-Oxoglutarate + L-Glutamine + H+ | cytosol | 1.4.1.13 | ave:Arcve_0800 or dms:E8L03_11935 | -
rxn27887_c: Glutamate Dehydrogenase 2 | H2O + NADP + L-Glutamate <-> NH3 + NADPH + 2-Oxoglutarate + H+ | cytosol | 1.4.1.3, 1.4.1.4 | ave:Arcve_0800 or dms:E8L03_11935 | -
rxn38029_c: ALT | 2-Oxoglutarate + L-Alanine <-> Pyruvate + L-Glutamate | cytosol | 2.6.1.2 | gva:HMPREF0424_1311 or gva:HMPREF0424_0819 | -
rxn19836_c: Glutamate-Ammonia Ligase | ATP + NH3 + L-Glutamate -> ADP + Phosphate + L-Glutamine + H+ | cytosol | 6.3.1.2 | gva:HMPREF0424_1112 or gva:HMPREF0424_1140 | -
rxn30680_c: GLUN | H2O + L-Glutamine -> NH3 + L-Glutamate | cytosol | 3.5.1.2, 3.5.1.38, 6.3.5.4 | haxi:HAALTHF_04080n or gva:HMPREF0424_0918 or gva:HMPREF0424_0917 | -
rxn32371_c: Glucosamine--Fructose-6-Phosphate Aminotransferase (Isomerizing) | L-Glutamine + D-fructose-6-phosphate <-> L-Glutamate + D-Glucosamine phosphate | cytosol | 2.6.1.16 | gva:HMPREF0424_1065 | -
rxn30355_c: 2-oxoglutarate-glutamate aminotransferase | 2-Oxoglutarate + L-Aspartate <-> L-Glutamate + Oxaloacetate | cytosol | 2.6.1.1 | gva:HMPREF0424_1220 | -
rxn38046_c: AS | H2O + ATP + L-Aspartate + L-Glutamine -> L-Asparagine + PPi + AMP + L-Glutamate + 2 H+ | cytosol | 6.3.5.4 | gva:HMPREF0424_0474 | -